A KEGG organism pathway
Organism: Flavobacterium johnsoniae UW101 (Prokaryotes > Bacteria > Bacteroidota > Flavobacterium) (part 1 of 2)
Genes are placed on KEGG's reference pathway by orthology. The organism may not use every step.

Reaction sequence 1
1. Pyruvate <=> (S)-2-Acetolactate. (S)-2-Acetolactate + CO2 <=> 2 Pyruvate (R00226, EC 2.2.1.6). Catalysed by acetolactate synthase I/II/III large subunit: Fjoh_2862; acetolactate synthase I/III small subunit: Fjoh_2861, Fjoh_3845.
2. (S)-2-Acetolactate <=> 3-Hydroxy-3-methyl-2-oxobutanoic acid (R05071, EC 1.1.1.86). Catalysed by ketol-acid reductoisomerase: Fjoh_2860.
3. 3-Hydroxy-3-methyl-2-oxobutanoic acid <=> (R)-2,3-Dihydroxy-3-methylbutanoate. (R)-2,3-Dihydroxy-3-methylbutanoate + NADP+ <=> 3-Hydroxy-3-methyl-2-oxobutanoic acid + NADPH + H+ (R04440, EC 1.1.1.86). Catalysed by ketol-acid reductoisomerase: Fjoh_2860.
- Alternative to steps 2-3: (S)-2-Acetolactate => (R)-2,3-Dihydroxy-3-methylbutanoate. (R)-2,3-Dihydroxy-3-methylbutanoate + NADP+ <=> (S)-2-Acetolactate + NADPH + H+ (R04439, EC 1.1.1.86). Catalysed by ketol-acid reductoisomerase: Fjoh_2860.
4. (R)-2,3-Dihydroxy-3-methylbutanoate <=> 3-Methyl-2-oxobutanoic acid. (R)-2,3-Dihydroxy-3-methylbutanoate <=> 3-Methyl-2-oxobutanoic acid + H2O (R04441, EC 4.2.1.9). Catalysed by dihydroxy-acid dehydratase: Fjoh_2863, Fjoh_3218.
5. 3-Methyl-2-oxobutanoic acid <=> L-Valine. L-Valine + 2-Oxoglutarate <=> 3-Methyl-2-oxobutanoic acid + L-Glutamate (R01214, EC 2.6.1.42). Catalysed by branched-chain amino acid aminotransferase: Fjoh_0141, Fjoh_4770.
6. New starting compound: 2-Oxobutanoate <=> (S)-2-Aceto-2-hydroxybutanoate. Pyruvate + 2-Oxobutanoate <=> (S)-2-Aceto-2-hydroxybutanoate + CO2 (R08648, EC 2.2.1.6). Catalysed by acetolactate synthase I/II/III large subunit: Fjoh_2862; acetolactate synthase I/III small subunit: Fjoh_2861, Fjoh_3845.
7. (S)-2-Aceto-2-hydroxybutanoate <=> (R)-3-Hydroxy-3-methyl-2-oxopentanoate (R05069, EC 1.1.1.86). Catalysed by ketol-acid reductoisomerase: Fjoh_2860.
8. (R)-3-Hydroxy-3-methyl-2-oxopentanoate <=> (R)-2,3-Dihydroxy-3-methylpentanoate. (R)-2,3-Dihydroxy-3-methylpentanoate + NADP+ <=> (R)-3-Hydroxy-3-methyl-2-oxopentanoate + NADPH + H+ (R05068, EC 1.1.1.86). Catalysed by ketol-acid reductoisomerase: Fjoh_2860.
9. (R)-2,3-Dihydroxy-3-methylpentanoate <=> (S)-3-Methyl-2-oxopentanoic acid. (R)-2,3-Dihydroxy-3-methylpentanoate <=> (S)-3-Methyl-2-oxopentanoic acid + H2O (R05070, EC 4.2.1.9). Catalysed by dihydroxy-acid dehydratase: Fjoh_2863, Fjoh_3218.
10. (S)-3-Methyl-2-oxopentanoic acid <=> L-Isoleucine. L-Isoleucine + 2-Oxoglutarate <=> (S)-3-Methyl-2-oxopentanoic acid + L-Glutamate (R02199, EC 2.6.1.42). Catalysed by branched-chain amino acid aminotransferase: Fjoh_0141, Fjoh_4770.

Reaction sequence 2
1. 5-Phospho-alpha-D-ribose 1-diphosphate <=> 1-(5-Phospho-D-ribosyl)-ATP. 1-(5-Phospho-D-ribosyl)-ATP + Diphosphate <=> ATP + 5-Phospho-alpha-D-ribose 1-diphosphate (R01071, EC 2.4.2.17). Catalysed by ATP phosphoribosyltransferase: hisG (Fjoh_2878).
2. 1-(5-Phospho-D-ribosyl)-ATP <=> Phosphoribosyl-AMP. 1-(5-Phospho-D-ribosyl)-ATP + H2O <=> Phosphoribosyl-AMP + Diphosphate (R04035, EC 3.6.1.31). Catalysed by phosphoribosyl-AMP cyclohydrolase / phosphoribosyl-ATP pyrophosphohydrolase: Fjoh_2871.
3. Phosphoribosyl-AMP <=> 5-(5-Phospho-D-ribosylaminoformimino)-1-(5-phosphoribosyl)-imidazole-4-carboxamide. Phosphoribosyl-AMP + H2O <=> 5-(5-Phospho-D-ribosylaminoformimino)-1-(5-phosphoribosyl)-imidazole-4-carboxamide (R04037, EC 3.5.4.19). Catalysed by phosphoribosyl-AMP cyclohydrolase / phosphoribosyl-ATP pyrophosphohydrolase: Fjoh_2871.
4. 5-(5-Phospho-D-ribosylaminoformimino)-1-(5-phosphoribosyl)-imidazole-4-carboxamide <=> N-(5'-Phospho-D-1'-ribulosylformimino)-5-amino-1-(5''-phospho-D-ribosyl)-4-imidazolecarboxamide (R04640, EC 5.3.1.16). Catalysed by phosphoribosylformimino-5-aminoimidazole carboxamide ribotide isomerase: Fjoh_2873.
5. N-(5'-Phospho-D-1'-ribulosylformimino)-5-amino-1-(5''-phospho-D-ribosyl)-4-imidazolecarboxamide <=> D-erythro-1-(Imidazol-4-yl)glycerol 3-phosphate. N-(5'-Phospho-D-1'-ribulosylformimino)-5-amino-1-(5''-phospho-D-ribosyl)-4-imidazolecarboxamide + L-Glutamine <=> D-erythro-1-(Imidazol-4-yl)glycerol 3-phosphate + 1-(5'-Phosphoribosyl)-5-amino-4-imidazolecarboxamide + L-Glutamate (R04558, EC 4.3.2.10). Catalysed by imidazole glycerol-phosphate synthase subunit HisF: Fjoh_2872; imidazole glycerol-phosphate synthase subunit HisH: hisH (Fjoh_2874).
6. D-erythro-1-(Imidazol-4-yl)glycerol 3-phosphate <=> 3-(Imidazol-4-yl)-2-oxopropyl phosphate. D-erythro-1-(Imidazol-4-yl)glycerol 3-phosphate <=> 3-(Imidazol-4-yl)-2-oxopropyl phosphate + H2O (R03457, EC 4.2.1.19). Catalysed by imidazoleglycerol-phosphate dehydratase / histidinol-phosphatase: Fjoh_2875.
7. 3-(Imidazol-4-yl)-2-oxopropyl phosphate <=> L-Histidinol phosphate. L-Histidinol phosphate + 2-Oxoglutarate <=> 3-(Imidazol-4-yl)-2-oxopropyl phosphate + L-Glutamate (R03243, EC 2.6.1.9). Catalysed by histidinol-phosphate aminotransferase: Fjoh_0217, Fjoh_2876.
8. L-Histidinol phosphate <=> L-Histidinol. L-Histidinol phosphate + H2O <=> L-Histidinol + Orthophosphate (R03013, EC 3.1.3.15). Catalysed by imidazoleglycerol-phosphate dehydratase / histidinol-phosphatase: Fjoh_2875.
9. L-Histidinol <=> L-Histidinal. L-Histidinol + NAD+ <=> L-Histidinal + NADH + H+ (R03012, EC 1.1.1.23). Catalysed by histidinol dehydrogenase: Fjoh_2877.
10. L-Histidinal <=> L-Histidine. L-Histidinal + H2O + NAD+ <=> L-Histidine + NADH + H+ (R01163, EC 1.1.1.23). Catalysed by histidinol dehydrogenase: Fjoh_2877.

Reaction sequence 3
1. L-Glutamate <=> L-Glutamyl-tRNA(Glu). tRNA(Glu) + L-Glutamate + ATP <=> L-Glutamyl-tRNA(Glu) + Diphosphate + AMP (R05578, EC 6.1.1.17). Catalysed by glutamyl-tRNA synthetase: gltX (Fjoh_1006).
2. L-Glutamyl-tRNA(Glu) <=> (S)-4-Amino-5-oxopentanoate. L-Glutamyl-tRNA(Glu) + NADPH + H+ <=> (S)-4-Amino-5-oxopentanoate + tRNA(Glu) + NADP+ (R04109, EC 1.2.1.70). Catalysed by glutamyl-tRNA reductase: Fjoh_0942, Fjoh_3752.
3. (S)-4-Amino-5-oxopentanoate <=> 5-Aminolevulinate. 5-Aminolevulinate <=> (S)-4-Amino-5-oxopentanoate (R02272, EC 5.4.3.8). Catalysed by glutamate-1-semialdehyde 2,1-aminomutase: Fjoh_1914.
4. 5-Aminolevulinate <=> Porphobilinogen. 2 5-Aminolevulinate <=> Porphobilinogen + 2 H2O (R00036, EC 4.2.1.24). Catalysed by porphobilinogen synthase: Fjoh_0957.
5. Porphobilinogen <=> Hydroxymethylbilane. 4 Porphobilinogen + H2O <=> Hydroxymethylbilane + 4 Ammonia (R00084, EC 2.5.1.61). Catalysed by hydroxymethylbilane synthase: Fjoh_0944.
6. Hydroxymethylbilane <=> Uroporphyrinogen III. Hydroxymethylbilane <=> Uroporphyrinogen III + H2O (R03165, EC 4.2.1.75). Catalysed by uroporphyrinogen-III synthase: Fjoh_0556, Fjoh_0945.
7. Uroporphyrinogen III <=> Coproporphyrinogen III. Uroporphyrinogen III <=> Coproporphyrinogen III + 4 CO2 (R03197, EC 4.1.1.37). Catalysed by uroporphyrinogen decarboxylase: Fjoh_0946.
8. Coproporphyrinogen III <=> Protoporphyrinogen IX. Coproporphyrinogen III + Oxygen <=> Protoporphyrinogen IX + 2 CO2 + 2 H2O (R03220, EC 1.3.3.3). Catalysed by coproporphyrinogen III oxidase: Fjoh_0950. Alternatively: Coproporphyrinogen III + 2 S-Adenosyl-L-methionine <=> Protoporphyrinogen IX + 2 CO2 + 2 L-Methionine + 2 5'-Deoxyadenosine (R06895, EC 1.3.98.3). Catalysed by oxygen-independent coproporphyrinogen III oxidase: Fjoh_2542.
9. Protoporphyrinogen IX => Protoporphyrin. Protoporphyrinogen IX + 3 Acceptor <=> Protoporphyrin + 3 Reduced acceptor (R12605, EC 1.3.99.-). Catalysed by protoporphyrinogen IX oxidase: Fjoh_0938.
10. Protoporphyrin <=> Heme. Protoporphyrin + Fe2+ <=> Heme + 2 H+ (R00310, EC 4.98.1.1). Catalysed by protoporphyrin/coproporphyrin ferrochelatase: Fjoh_0939.

Reaction sequence 4
1. L-Aspartate <=> 4-Phospho-L-aspartate. ATP + L-Aspartate <=> ADP + 4-Phospho-L-aspartate (R00480, EC 2.7.2.4). Catalysed by aspartate kinase: Fjoh_0535; bifunctional aspartokinase / homoserine dehydrogenase 1: Fjoh_1492, Fjoh_1494, Fjoh_2575.
2. 4-Phospho-L-aspartate <=> L-Aspartate 4-semialdehyde. L-Aspartate 4-semialdehyde + Orthophosphate + NADP+ <=> 4-Phospho-L-aspartate + NADPH + H+ (R02291, EC 1.2.1.11). Catalysed by aspartate-semialdehyde dehydrogenase: Fjoh_1320.
3. L-Aspartate 4-semialdehyde <=> (2S,4S)-4-Hydroxy-2,3,4,5-tetrahydrodipicolinate. L-Aspartate 4-semialdehyde + Pyruvate <=> (2S,4S)-4-Hydroxy-2,3,4,5-tetrahydrodipicolinate + H2O (R10147, EC 4.3.3.7). Catalysed by 4-hydroxy-tetrahydrodipicolinate synthase: Fjoh_3470.
4. (2S,4S)-4-Hydroxy-2,3,4,5-tetrahydrodipicolinate <=> 2,3,4,5-Tetrahydrodipicolinate. 2,3,4,5-Tetrahydrodipicolinate + NAD+ + H2O <=> (2S,4S)-4-Hydroxy-2,3,4,5-tetrahydrodipicolinate + NADH + H+ (R04198, EC 1.17.1.8). Catalysed by 4-hydroxy-tetrahydrodipicolinate reductase: Fjoh_0205, Fjoh_3327. Alternatively: 2,3,4,5-Tetrahydrodipicolinate + NADP+ + H2O <=> (2S,4S)-4-Hydroxy-2,3,4,5-tetrahydrodipicolinate + NADPH + H+ (R04199, EC 1.17.1.8). Catalysed by 4-hydroxy-tetrahydrodipicolinate reductase: Fjoh_0205, Fjoh_3327.
5. 2,3,4,5-Tetrahydrodipicolinate <=> LL-2,6-Diaminoheptanedioate. LL-2,6-Diaminoheptanedioate + 2-Oxoglutarate <=> 2,3,4,5-Tetrahydrodipicolinate + L-Glutamate + H2O (R07613, EC 2.6.1.83). Catalysed by LL-diaminopimelate aminotransferase: Fjoh_0516.
6. LL-2,6-Diaminoheptanedioate <=> meso-2,6-Diaminoheptanedioate (R02735, EC 5.1.1.7). Catalysed by diaminopimelate epimerase: Fjoh_0018.
7. meso-2,6-Diaminoheptanedioate <=> L-Lysine. meso-2,6-Diaminoheptanedioate <=> L-Lysine + CO2 (R00451, EC 4.1.1.20). Catalysed by diaminopimelate decarboxylase: Fjoh_2159.

Reaction sequence 5
1. Chorismate <=> Anthranilate. Chorismate + Ammonia <=> Anthranilate + Pyruvate + H2O (R00985, EC 4.1.3.27). Catalysed by anthranilate synthase component I: Fjoh_4890; anthranilate synthase component II: Fjoh_4892. Alternatively: Chorismate + L-Glutamine <=> Anthranilate + Pyruvate + L-Glutamate (R00986, EC 4.1.3.27). Catalysed by anthranilate synthase component I: Fjoh_4890; anthranilate synthase component II: Fjoh_4892.
2. Anthranilate <=> N-(5-Phospho-D-ribosyl)anthranilate. N-(5-Phospho-D-ribosyl)anthranilate + Diphosphate <=> Anthranilate + 5-Phospho-alpha-D-ribose 1-diphosphate (R01073, EC 2.4.2.18). Catalysed by anthranilate phosphoribosyltransferase: Fjoh_4893.
3. N-(5-Phospho-D-ribosyl)anthranilate <=> 1-(2-Carboxyphenylamino)-1-deoxy-D-ribulose 5-phosphate (R03509, EC 5.3.1.24). Catalysed by phosphoribosylanthranilate isomerase: Fjoh_4895.
4. 1-(2-Carboxyphenylamino)-1-deoxy-D-ribulose 5-phosphate <=> Indoleglycerol phosphate. 1-(2-Carboxyphenylamino)-1-deoxy-D-ribulose 5-phosphate <=> Indoleglycerol phosphate + CO2 + H2O (R03508, EC 4.1.1.48). Catalysed by indole-3-glycerol phosphate synthase: Fjoh_4894.
5. Indoleglycerol phosphate <=> L-Tryptophan. L-Serine + Indoleglycerol phosphate <=> L-Tryptophan + D-Glyceraldehyde 3-phosphate + H2O (R02722, EC 4.2.1.20). Catalysed by tryptophan synthase alpha chain: trpA (Fjoh_4899); tryptophan synthase beta chain: Fjoh_4896.

Reaction sequence 6
1. Acetyl-CoA + Oxaloacetate <=> Citrate. Citrate + CoA <=> Acetyl-CoA + H2O + Oxaloacetate (R00351, EC 2.3.3.1). Catalysed by citrate synthase: Fjoh_0367.
2. Citrate <=> cis-Aconitate. Citrate <=> cis-Aconitate + H2O (R01325, EC 4.2.1.3). Catalysed by aconitate hydratase: Fjoh_1952; aconitate hydratase 2 / 2-methylisocitrate dehydratase: Fjoh_1951.
3. cis-Aconitate <=> Isocitrate. Isocitrate <=> cis-Aconitate + H2O (R01900, EC 4.2.1.3). Catalysed by aconitate hydratase: Fjoh_1952; aconitate hydratase 2 / 2-methylisocitrate dehydratase: Fjoh_1951.
4. Isocitrate <=> Glyoxylate. Isocitrate <=> Succinate + Glyoxylate (R00479, EC 4.1.3.1). Catalysed by isocitrate/methylisocitrate lyase: Fjoh_1739.
5. Acetyl-CoA + Glyoxylate <=> (S)-Malate. (S)-Malate + CoA <=> Acetyl-CoA + H2O + Glyoxylate (R00472, EC 2.3.3.9). Catalysed by malate synthase: Fjoh_1738.
6. (S)-Malate <=> Oxaloacetate. (S)-Malate + NAD+ <=> Oxaloacetate + NADH + H+ (R00342, EC 1.1.1.37). Catalysed by malate dehydrogenase: Fjoh_2255.

Reaction sequence 7
1. L-Aspartate <=> 4-Phospho-L-aspartate. Reaction R00480 (Fjoh_0535, Fjoh_1492, Fjoh_1494, Fjoh_2575), as in step 1 of reaction sequence 4.
2. 4-Phospho-L-aspartate <=> L-Aspartate 4-semialdehyde. Reaction R02291 (Fjoh_1320), as in step 2 of reaction sequence 4.
3. L-Aspartate 4-semialdehyde <=> L-Homoserine. L-Homoserine + NAD+ <=> L-Aspartate 4-semialdehyde + NADH + H+ (R01773, EC 1.1.1.3). Catalysed by bifunctional aspartokinase / homoserine dehydrogenase 1: Fjoh_1492, Fjoh_1494, Fjoh_2575. Alternatively: L-Homoserine + NADP+ <=> L-Aspartate 4-semialdehyde + NADPH + H+ (R01775, EC 1.1.1.3). Catalysed by bifunctional aspartokinase / homoserine dehydrogenase 1: Fjoh_1492, Fjoh_1494, Fjoh_2575.
4. L-Homoserine <=> O-Phospho-L-homoserine. ATP + L-Homoserine <=> ADP + O-Phospho-L-homoserine (R01771, EC 2.7.1.39). Catalysed by homoserine kinase: Fjoh_2574.
5. O-Phospho-L-homoserine <=> L-Threonine. O-Phospho-L-homoserine + H2O <=> L-Threonine + Orthophosphate (R01466, EC 4.2.3.1). Catalysed by threonine synthase: Fjoh_2573.

Reaction sequence 8 (genes listed for only part of it)
1. Geranylgeranyl diphosphate <=> Prephytoene diphosphate. 2 Geranylgeranyl diphosphate <=> Diphosphate + Prephytoene diphosphate (R02065, EC 2.5.1.32). Catalysed by 15-cis-phytoene synthase: Fjoh_0058.
2. Prephytoene diphosphate <=> 15-cis-Phytoene. Prephytoene diphosphate <=> Diphosphate + 15-cis-Phytoene (R04218, EC 2.5.1.32). Catalysed by 15-cis-phytoene synthase: Fjoh_0058.
3. 15-cis-Phytoene <=> 15,9'-dicis-Phytofluene. Reaction R09653. No gene is listed for this step.
4. 15,9'-dicis-Phytofluene <=> 9,15,9'-tricis-zeta-Carotene. Reaction R09654. No gene is listed for this step.
5. 9,15,9'-tricis-zeta-Carotene <=> 9,9'-dicis-zeta-Carotene. Reaction R09655. No gene is listed for this step.
6. 9,9'-dicis-zeta-Carotene <=> 7,9,9'-tricis-Neurosporene. Reaction R09656. No gene is listed for this step.
7. 7,9,9'-tricis-Neurosporene <=> 7,9,7',9'-tetracis-Lycopene. Reaction R09658. No gene is listed for this step.
8. 7,9,7',9'-tetracis-Lycopene <=> Lycopene. Reaction R07512. No gene is listed for this step.
9. From the product of step 2: 15-cis-Phytoene <=> all-trans-Phytofluene. 15-cis-Phytoene + Acceptor <=> all-trans-Phytofluene + Reduced acceptor (R09692, EC 1.3.99.28, 1.3.99.29, 1.3.99.31). Catalysed by phytoene desaturase: Fjoh_0057.
10. all-trans-Phytofluene <=> all-trans-zeta-Carotene. all-trans-Phytofluene + Acceptor <=> all-trans-zeta-Carotene + Reduced acceptor (R04787, EC 1.3.99.28, 1.3.99.29, 1.3.99.31). Catalysed by phytoene desaturase: Fjoh_0057.
11. all-trans-zeta-Carotene <=> all-trans-Neurosporene. all-trans-zeta-Carotene + Reduced acceptor + Oxygen <=> all-trans-Neurosporene + 2 H2O + Acceptor (R04798, EC 1.3.99.26, 1.3.99.28, 1.3.99.31). Catalysed by phytoene desaturase: Fjoh_0057.
12. all-trans-Neurosporene <=> Lycopene. all-trans-Neurosporene + Reduced acceptor + Oxygen <=> Lycopene + Acceptor + 2 H2O (R04800, EC 1.3.99.26, 1.3.99.31). Catalysed by phytoene desaturase: Fjoh_0057.

Reaction sequence 9
1. 3-Methyl-2-oxobutanoic acid + Acetyl-CoA <=> alpha-Isopropylmalate. alpha-Isopropylmalate + CoA <=> Acetyl-CoA + 3-Methyl-2-oxobutanoic acid + H2O (R01213, EC 2.3.3.13). Catalysed by 2-isopropylmalate synthase: Fjoh_2865.
2. alpha-Isopropylmalate <=> (2R,3S)-3-Isopropylmalate. alpha-Isopropylmalate <=> 2-Isopropylmaleate + H2O (R03968, EC 4.2.1.33). Catalysed by 3-isopropylmalate/(R)-2-methylmalate dehydratase large subunit: Fjoh_1307; 3-isopropylmalate/(R)-2-methylmalate dehydratase small subunit: Fjoh_1306. Then: (2R,3S)-3-Isopropylmalate <=> 2-Isopropylmaleate + H2O (R04001, EC 4.2.1.33). Catalysed by 3-isopropylmalate/(R)-2-methylmalate dehydratase large subunit: Fjoh_1307; 3-isopropylmalate/(R)-2-methylmalate dehydratase small subunit: Fjoh_1306.
3. (2R,3S)-3-Isopropylmalate => 4-Methyl-2-oxopentanoate. (2R,3S)-3-Isopropylmalate + NAD+ <=> (2S)-2-Isopropyl-3-oxosuccinate + NADH + H+ (R04426, EC 1.1.1.85). Catalysed by 3-isopropylmalate dehydrogenase: Fjoh_1304, Fjoh_2864. Then: 4-Methyl-2-oxopentanoate + CO2 <=> (2S)-2-Isopropyl-3-oxosuccinate (R01652). Non-enzymatic.

Reaction sequence 10
1. D-Glucose 1-phosphate <=> dTDP-glucose. dTTP + D-Glucose 1-phosphate <=> Diphosphate + dTDP-glucose (R02328, EC 2.7.7.24). Catalysed by glucose-1-phosphate thymidylyltransferase: Fjoh_0331, Fjoh_1064.
2. dTDP-glucose <=> dTDP-4-oxo-6-deoxy-D-glucose. dTDP-glucose <=> dTDP-4-oxo-6-deoxy-D-glucose + H2O (R06513, EC 4.2.1.46). Catalysed by dTDP-glucose 4,6-dehydratase: Fjoh_0354, Fjoh_1037.
3. dTDP-4-oxo-6-deoxy-D-glucose <=> dTDP-4-dehydro-beta-L-rhamnose (R06514, EC 5.1.3.13). Catalysed by dTDP-4-dehydrorhamnose 3,5-epimerase: Fjoh_0333.
4. dTDP-4-dehydro-beta-L-rhamnose <=> dTDP-L-rhamnose. dTDP-L-rhamnose + NADP+ <=> dTDP-4-dehydro-beta-L-rhamnose + NADPH + H+ (R02777, EC 1.1.1.133). Catalysed by dTDP-4-dehydrorhamnose reductase: Fjoh_0332.

Reaction sequence 11
1. Lycopene <=> gamma-Carotene (R05341, EC 5.5.1.19). Catalysed by lycopene beta-cyclase: Fjoh_0926.
2. gamma-Carotene <=> beta-Carotene (R03824, EC 5.5.1.19). Catalysed by lycopene beta-cyclase: Fjoh_0926.
3. beta-Carotene <=> beta-Cryptoxanthin. beta-Carotene + 2 Reduced ferredoxin + H+ + Oxygen <=> beta-Cryptoxanthin + 2 Oxidized ferredoxin + H2O (R07558, EC 1.14.15.24). Catalysed by beta-carotene 3-hydroxylase: Fjoh_0059.
4. beta-Cryptoxanthin <=> Zeaxanthin. beta-Cryptoxanthin + 2 Reduced ferredoxin + H+ + Oxygen <=> Zeaxanthin + 2 Oxidized ferredoxin + H2O (R07559, EC 1.14.15.24). Catalysed by beta-carotene 3-hydroxylase: Fjoh_0059.

Reaction sequence 12
1. Dimethylallyl diphosphate + Isopentenyl diphosphate <=> Geranyl diphosphate. Dimethylallyl diphosphate + Isopentenyl diphosphate <=> Diphosphate + Geranyl diphosphate (R01658, EC 2.5.1.1). Catalysed by geranylgeranyl diphosphate synthase, type II: Fjoh_1263.
2. Geranyl diphosphate + Isopentenyl diphosphate <=> trans,trans-Farnesyl diphosphate. Geranyl diphosphate + Isopentenyl diphosphate <=> Diphosphate + trans,trans-Farnesyl diphosphate (R02003, EC 2.5.1.10). Catalysed by geranylgeranyl diphosphate synthase, type II: Fjoh_1263.
3. trans,trans-Farnesyl diphosphate + Isopentenyl diphosphate <=> Geranylgeranyl diphosphate. trans,trans-Farnesyl diphosphate + Isopentenyl diphosphate <=> Diphosphate + Geranylgeranyl diphosphate (R02061, EC 2.5.1.29). Catalysed by geranylgeranyl diphosphate synthase, type II: Fjoh_1263.

Reaction sequence 13
1. L-Serine <=> O-Acetyl-L-serine. L-Serine + Acetyl-CoA <=> O-Acetyl-L-serine + CoA (R00586, EC 2.3.1.30). Catalysed by serine O-acetyltransferase: Fjoh_0294, Fjoh_2505.
2. O-Acetyl-L-serine + Hydrogen sulfide <=> L-Cysteine. O-Acetyl-L-serine + Hydrogen sulfide <=> L-Cysteine + Acetate (R00897, EC 2.5.1.47). Catalysed by cysteine synthase: Fjoh_4653.

Reaction sequence 14 (genes listed for only part of it)
1. GTP <=> 2,5-Diamino-6-(5-phospho-D-ribosylamino)pyrimidin-4(3H)-one. GTP + 4 H2O <=> Formate + 2,5-Diamino-6-(5-phospho-D-ribosylamino)pyrimidin-4(3H)-one + 2 Orthophosphate (R00425, EC 3.5.4.25). Catalysed by 3,4-dihydroxy 2-butanone 4-phosphate synthase / GTP cyclohydrolase II: Fjoh_2109.
2. 2,5-Diamino-6-(5-phospho-D-ribosylamino)pyrimidin-4(3H)-one <=> 5-Amino-6-(5'-phosphoribosylamino)uracil. 2,5-Diamino-6-(5-phospho-D-ribosylamino)pyrimidin-4(3H)-one + H2O <=> 5-Amino-6-(5'-phosphoribosylamino)uracil + Ammonia (R03459, EC 3.5.4.26). Catalysed by diaminohydroxyphosphoribosylaminopyrimidine deaminase / 5-amino-6-(5-phosphoribosylamino)uracil reductase: Fjoh_0001.
3. 5-Amino-6-(5'-phosphoribosylamino)uracil <=> 5-Amino-6-(5'-phospho-D-ribitylamino)uracil. 5-Amino-6-(5'-phospho-D-ribitylamino)uracil + NADP+ <=> 5-Amino-6-(5'-phosphoribosylamino)uracil + NADPH + H+ (R03458, EC 1.1.1.193). Catalysed by diaminohydroxyphosphoribosylaminopyrimidine deaminase / 5-amino-6-(5-phosphoribosylamino)uracil reductase: Fjoh_0001.
4. 5-Amino-6-(5'-phospho-D-ribitylamino)uracil <=> 5-Amino-6-(1-D-ribitylamino)uracil. Reaction R07280. No gene is listed for this step.
5. New starting compound: D-Ribulose 5-phosphate <=> L-3,4-Dihydroxybutan-2-one 4-phosphate. D-Ribulose 5-phosphate <=> L-3,4-Dihydroxybutan-2-one 4-phosphate + Formate (R07281, EC 4.1.99.12). Catalysed by 3,4-dihydroxy 2-butanone 4-phosphate synthase: Fjoh_4063; 3,4-dihydroxy 2-butanone 4-phosphate synthase / GTP cyclohydrolase II: Fjoh_2109.
6. 5-Amino-6-(1-D-ribitylamino)uracil + L-3,4-Dihydroxybutan-2-one 4-phosphate <=> 6,7-Dimethyl-8-(D-ribityl)lumazine. 5-Amino-6-(1-D-ribitylamino)uracil + L-3,4-Dihydroxybutan-2-one 4-phosphate <=> 6,7-Dimethyl-8-(D-ribityl)lumazine + 2 H2O + Orthophosphate (R04457, EC 2.5.1.78). Catalysed by 6,7-dimethyl-8-ribityllumazine synthase: Fjoh_0212.
7. 6,7-Dimethyl-8-(D-ribityl)lumazine <=> Riboflavin. 2 6,7-Dimethyl-8-(D-ribityl)lumazine <=> Riboflavin + 5-Amino-6-(1-D-ribitylamino)uracil (R00066, EC 2.5.1.9). Catalysed by riboflavin synthase: Fjoh_0650.
8. Riboflavin <=> FMN. ATP + Riboflavin <=> ADP + FMN (R00549, EC 2.7.1.26). Catalysed by riboflavin kinase / FMN adenylyltransferase: Fjoh_0799.
9. FMN <=> FAD. ATP + FMN <=> Diphosphate + FAD (R00161, EC 2.7.7.2). Catalysed by riboflavin kinase / FMN adenylyltransferase: Fjoh_0799.

Reaction sequence 15 (genes listed for only part of it)
1. Chorismate <=> Isochorismate (R01717, EC 5.4.4.2). Catalysed by isochorismate synthase: Fjoh_4718.
2. Isochorismate <=> 2-Succinyl-5-enolpyruvyl-6-hydroxy-3-cyclohexene-1-carboxylate. Isochorismate + 2-Oxoglutarate <=> 2-Succinyl-5-enolpyruvyl-6-hydroxy-3-cyclohexene-1-carboxylate + CO2 (R08165, EC 2.2.1.9). Catalysed by 2-succinyl-5-enolpyruvyl-6-hydroxy-3-cyclohexene-1-carboxylate synthase: Fjoh_2781.
3. 2-Succinyl-5-enolpyruvyl-6-hydroxy-3-cyclohexene-1-carboxylate <=> (1R,6R)-6-Hydroxy-2-succinylcyclohexa-2,4-diene-1-carboxylate. Reaction R08166. No gene is listed for this step.
4. (1R,6R)-6-Hydroxy-2-succinylcyclohexa-2,4-diene-1-carboxylate <=> 2-Succinylbenzoate. 2-Succinylbenzoate + H2O <=> (1R,6R)-6-Hydroxy-2-succinylcyclohexa-2,4-diene-1-carboxylate (R04031, EC 4.2.1.113). Catalysed by o-succinylbenzoate synthase: Fjoh_2788.
5. 2-Succinylbenzoate <=> 2-Succinylbenzoyl-CoA. ATP + 2-Succinylbenzoate + CoA <=> AMP + Diphosphate + 2-Succinylbenzoyl-CoA (R04030, EC 6.2.1.26). Catalysed by o-succinylbenzoate---CoA ligase: Fjoh_4782.
6. 2-Succinylbenzoyl-CoA <=> 1,4-Dihydroxy-2-naphthoyl-CoA. 2-Succinylbenzoyl-CoA <=> 1,4-Dihydroxy-2-naphthoyl-CoA + H2O (R07263, EC 4.1.3.36). Catalysed by naphthoate synthase: Fjoh_2784.
7. 1,4-Dihydroxy-2-naphthoyl-CoA <=> 1,4-Dihydroxy-2-naphthoate. 1,4-Dihydroxy-2-naphthoyl-CoA + H2O <=> 1,4-Dihydroxy-2-naphthoate + CoA (R07262, EC 3.1.2.28). Catalysed by 1,4-dihydroxy-2-naphthoyl-CoA hydrolase: Fjoh_4719.
8. 1,4-Dihydroxy-2-naphthoate + all-trans-Polyprenyl diphosphate <=> Demethylmenaquinol. all-trans-Polyprenyl diphosphate + 1,4-Dihydroxy-2-naphthoate <=> Demethylmenaquinol + Diphosphate + CO2 (R10757, EC 2.5.1.74). Catalysed by 1,4-dihydroxy-2-naphthoate polyprenyltransferase: Fjoh_2785.
9. Demethylmenaquinol <=> Menaquinol. Demethylmenaquinol + S-Adenosyl-L-methionine <=> Menaquinol + S-Adenosyl-L-homocysteine (R09736, EC 2.1.1.163). Catalysed by demethylmenaquinone methyltransferase / 2-methoxy-6-polyprenyl-1,4-benzoquinol methylase: Fjoh_1467.

Reaction sequence 16 (genes listed for only part of it)
1. L-Glutamyl-tRNA(Glu) <=> (S)-4-Amino-5-oxopentanoate. Reaction R04109 (Fjoh_0942, Fjoh_3752), as in step 2 of reaction sequence 3.
2. (S)-4-Amino-5-oxopentanoate <=> 5-Aminolevulinate. Reaction R02272 (Fjoh_1914), as in step 3 of reaction sequence 3.
3. 5-Aminolevulinate <=> Porphobilinogen. Reaction R00036 (Fjoh_0957), as in step 4 of reaction sequence 3.
4. Porphobilinogen <=> Hydroxymethylbilane. Reaction R00084 (Fjoh_0944), as in step 5 of reaction sequence 3.
5. Hydroxymethylbilane <=> Uroporphyrinogen III. Reaction R03165 (Fjoh_0556, Fjoh_0945), as in step 6 of reaction sequence 3.
6. Uroporphyrinogen III <=> Precorrin 2. 2 S-Adenosyl-L-methionine + Uroporphyrinogen III <=> 2 S-Adenosyl-L-homocysteine + Precorrin 2 (R03194, EC 2.1.1.107). Catalysed by uroporphyrin-III C-methyltransferase: Fjoh_1505, Fjoh_4641.
7. Precorrin 2 <=> Sirohydrochlorin. Precorrin 2 + NAD+ <=> Sirohydrochlorin + NADH + H+ (R03947, EC 1.3.1.76). Catalysed by precorrin-2 dehydrogenase: Fjoh_1506.
8. Sirohydrochlorin <=> Siroheme. Reaction R02864. No gene is listed for this step.

Reaction sequence 17 (genes listed for only part of it)
1. Phosphoenolpyruvate + D-Erythrose 4-phosphate <=> 2-Dehydro-3-deoxy-D-arabino-heptonate 7-phosphate. Reaction R01826. No gene is listed for this step.
2. 2-Dehydro-3-deoxy-D-arabino-heptonate 7-phosphate <=> 3-Dehydroquinate. 2-Dehydro-3-deoxy-D-arabino-heptonate 7-phosphate <=> 3-Dehydroquinate + Orthophosphate (R03083, EC 4.2.3.4). Catalysed by 3-dehydroquinate synthase: Fjoh_2812.
3. 3-Dehydroquinate <=> 3-Dehydroshikimate. 3-Dehydroquinate <=> 3-Dehydroshikimate + H2O (R03084, EC 4.2.1.10). Catalysed by 3-dehydroquinate dehydratase II: Fjoh_0128.
4. 3-Dehydroshikimate <=> Shikimate. Reaction R02413. No gene is listed for this step.
5. Shikimate <=> Shikimate 3-phosphate. ATP + Shikimate <=> ADP + Shikimate 3-phosphate (R02412, EC 2.7.1.71). Catalysed by shikimate kinase: Fjoh_0053.
6. Shikimate 3-phosphate <=> 5-O-(1-Carboxyvinyl)-3-phosphoshikimate. Phosphoenolpyruvate + Shikimate 3-phosphate <=> Orthophosphate + 5-O-(1-Carboxyvinyl)-3-phosphoshikimate (R03460, EC 2.5.1.19). Catalysed by 3-phosphoshikimate 1-carboxyvinyltransferase: Fjoh_0508.
7. 5-O-(1-Carboxyvinyl)-3-phosphoshikimate <=> Chorismate. 5-O-(1-Carboxyvinyl)-3-phosphoshikimate <=> Chorismate + Orthophosphate (R01714, EC 4.2.3.5). Catalysed by chorismate synthase: Fjoh_4576.

Reaction sequence 18 (genes listed for only part of it)
1. Acetyl-CoA <=> Acetoacetyl-CoA. 2 Acetyl-CoA <=> CoA + Acetoacetyl-CoA (R00238, EC 2.3.1.16, 2.3.1.9). Catalysed by acetyl-CoA C-acetyltransferase: Fjoh_3321, Fjoh_4612; acetyl-CoA acyltransferase: Fjoh_4755.
2. Acetoacetyl-CoA + Acetyl-CoA <=> (S)-3-Hydroxy-3-methylglutaryl-CoA. (S)-3-Hydroxy-3-methylglutaryl-CoA + CoA <=> Acetyl-CoA + H2O + Acetoacetyl-CoA (R01978, EC 2.3.3.10). Catalysed by hydroxymethylglutaryl-CoA synthase: Fjoh_0678.
3. (S)-3-Hydroxy-3-methylglutaryl-CoA <=> (R)-Mevalonate. Reaction R02082. No gene is listed for this step.
4. (R)-Mevalonate <=> (R)-5-Phosphomevalonate. ATP + (R)-Mevalonate <=> ADP + (R)-5-Phosphomevalonate (R02245, EC 2.7.1.36). Catalysed by mevalonate kinase: Fjoh_1387.
5. (R)-5-Phosphomevalonate <=> (R)-5-Diphosphomevalonate. Reaction R03245. No gene is listed for this step.
6. (R)-5-Diphosphomevalonate <=> Isopentenyl diphosphate. ATP + (R)-5-Diphosphomevalonate <=> ADP + Orthophosphate + Isopentenyl diphosphate + CO2 (R01121, EC 4.1.1.33). Catalysed by diphosphomevalonate decarboxylase: Fjoh_1389.
7. Isopentenyl diphosphate <=> Dimethylallyl diphosphate (R01123, EC 5.3.3.2). Catalysed by isopentenyl-diphosphate Delta-isomerase: Fjoh_0269.

Reaction sequence 19 (genes listed for only part of it)
1. L-Valine <=> 3-Methyl-2-oxobutanoic acid. Reaction R01214 (Fjoh_0141, Fjoh_4770), as in step 5 of reaction sequence 1.
2. 3-Methyl-2-oxobutanoic acid <=> 2-Dehydropantoate. 5,10-Methylenetetrahydrofolate + 3-Methyl-2-oxobutanoic acid + H2O <=> Tetrahydrofolate + 2-Dehydropantoate (R01226, EC 2.1.2.11). Catalysed by 3-methyl-2-oxobutanoate hydroxymethyltransferase: Fjoh_4711.
3. 2-Dehydropantoate <=> (R)-Pantoate. Reaction R02472. No gene is listed for this step.
4. New starting compound: L-Aspartate <=> beta-Alanine. L-Aspartate <=> beta-Alanine + CO2 (R00489, EC 4.1.1.11). Catalysed by aspartate 1-decarboxylase: Fjoh_0826.
5. (R)-Pantoate + beta-Alanine <=> Pantothenate. ATP + (R)-Pantoate + beta-Alanine <=> AMP + Diphosphate + Pantothenate (R02473, EC 6.3.2.1). Catalysed by pantoate--beta-alanine ligase: Fjoh_0825.

Reaction sequence 20 (genes listed for only part of it)
1. Ammonia <=> L-Glutamine. ATP + L-Glutamate + Ammonia <=> ADP + Orthophosphate + L-Glutamine (R00253, EC 6.3.1.2). Catalysed by glutamine synthetase: Fjoh_2344, Fjoh_2345.
2. L-Glutamine <=> Carbamoyl phosphate. 2 ATP + L-Glutamine + HCO3- + H2O <=> 2 ADP + Orthophosphate + L-Glutamate + Carbamoyl phosphate (R00575, EC 6.3.5.5). Catalysed by carbamoyl-phosphate synthase large subunit: carB (Fjoh_0099); carbamoyl-phosphate synthase small subunit: Fjoh_0369.
3. Carbamoyl phosphate <=> L-Citrulline. Reaction R01398. No gene is listed for this step.
4. L-Citrulline <=> N-(L-Arginino)succinate. ATP + L-Citrulline + L-Aspartate <=> AMP + Diphosphate + N-(L-Arginino)succinate (R01954, EC 6.3.4.5). Catalysed by argininosuccinate synthase: Fjoh_3435.
5. N-(L-Arginino)succinate <=> L-Arginine. N-(L-Arginino)succinate <=> Fumarate + L-Arginine (R01086, EC 4.3.2.1). Catalysed by argininosuccinate lyase: Fjoh_3427.
6. L-Arginine <=> CO2 + Ammonia. Reaction R13308. No gene is listed for this step.

Reaction sequence 21
1. Chorismate <=> Prephenate (R01715, EC 5.4.99.5). Catalysed by chorismate mutase: Fjoh_0514.
2. Prephenate <=> Phenylpyruvate. Prephenate <=> Phenylpyruvate + H2O + CO2 (R01373, EC 4.2.1.51). Catalysed by prephenate dehydratase: Fjoh_0517.
3. Phenylpyruvate <=> L-Phenylalanine. L-Phenylalanine + 2-Oxoglutarate <=> Phenylpyruvate + L-Glutamate (R00694, EC 2.6.1.1, 2.6.1.9). Catalysed by aspartate aminotransferase: Fjoh_1747, Fjoh_2271; histidinol-phosphate aminotransferase: Fjoh_0217, Fjoh_2876.

Reaction sequence 22 (genes listed for only part of it)
1. D-Glucose 1-phosphate <=> ADP-glucose. ATP + D-Glucose 1-phosphate <=> Diphosphate + ADP-glucose (R00948, EC 2.7.7.27). Catalysed by glucose-1-phosphate adenylyltransferase: Fjoh_2743.
2. ADP-glucose <=> Amylose. ADP-glucose + Amylose <=> ADP + Amylose (R02421, EC 2.4.1.21). Catalysed by starch synthase: Candidate subunit of glycogen synthase (Fjoh_0824), Candidate glycogen synthase (Fjoh_2742).
3. Amylose <=> Starch (R02110, EC 2.4.1.18). Catalysed by 1,4-alpha-glucan branching enzyme: Candidate 1 (Fjoh_2745).
4. Starch <=> Maltodextrin. Reaction R11261. No gene is listed for this step.
5. Maltodextrin <=> 1-alpha-D-[(1->4)-alpha-D-Glucosyl](n-1)-alpha-D-glucopyranoside. Reaction R01824. No gene is listed for this step.
6. 1-alpha-D-[(1->4)-alpha-D-Glucosyl](n-1)-alpha-D-glucopyranoside <=> alpha,alpha-Trehalose. Reaction R11256. No gene is listed for this step.

Reaction sequence 23 (genes listed for only part of it)
1. Lycopene <=> delta-Carotene. Reaction R06963. No gene is listed for this step.
2. delta-Carotene <=> alpha-Carotene (R06962, EC 5.5.1.19). Catalysed by lycopene beta-cyclase: Fjoh_0926.
3. alpha-Carotene <=> Zeinoxanthin. alpha-Carotene + 2 Reduced ferredoxin + H+ + Oxygen <=> Zeinoxanthin + 2 Oxidized ferredoxin + H2O (R07530, EC 1.14.15.24). Catalysed by beta-carotene 3-hydroxylase: Fjoh_0059.
4. Zeinoxanthin <=> Lutein. Reaction R07531. No gene is listed for this step.

Further reactions
- OPC8-CoA <=> trans-2-Enoyl-OPC8-CoA. OPC8-CoA + FAD <=> trans-2-Enoyl-OPC8-CoA + FADH2 (R07888, EC 1.3.3.6). Catalysed by acyl-CoA oxidase: Fjoh_3394.
- 3-Oxo-OPC8-CoA <=> OPC6-CoA. OPC6-CoA + Acetyl-CoA <=> CoA + 3-Oxo-OPC8-CoA (R07891, EC 2.3.1.16). Catalysed by acetyl-CoA acyltransferase: Fjoh_4755.
- OPC6-CoA <=> trans-2-Enoyl-OPC6-CoA. OPC6-CoA + FAD <=> trans-2-Enoyl-OPC6-CoA + FADH2 (R07892, EC 1.3.3.6). Catalysed by acyl-CoA oxidase: Fjoh_3394.
- 3-Oxo-OPC6-CoA <=> OPC4-CoA. OPC4-CoA + Acetyl-CoA <=> CoA + 3-Oxo-OPC6-CoA (R07895, EC 2.3.1.16). Catalysed by acetyl-CoA acyltransferase: Fjoh_4755.
- OPC4-CoA <=> trans-2-Enoyl-OPC4-CoA. OPC4-CoA + FAD <=> trans-2-Enoyl-OPC4-CoA + FADH2 (R07896, EC 1.3.3.6). Catalysed by acyl-CoA oxidase: Fjoh_3394.
- 3-Oxo-OPC4-CoA <=> (+)-7-Isojasmonic acid CoA. (+)-7-Isojasmonic acid CoA + Acetyl-CoA <=> CoA + 3-Oxo-OPC4-CoA (R07899, EC 2.3.1.16). Catalysed by acetyl-CoA acyltransferase: Fjoh_4755.
- (S)-3-Hydroxy-3-methylglutaryl-CoA <=> (R)-Mevalonate. (R)-Mevalonate + CoA + 2 NAD+ <=> (S)-3-Hydroxy-3-methylglutaryl-CoA + 2 NADH + 2 H+ (R02081, EC 1.1.1.88). Catalysed by hydroxymethylglutaryl-CoA reductase: Fjoh_1418.
- (5S,6S)-6-Amino-5-hydroxycyclohexa-1,3-diene-1-carboxylate <=> (1R,6S)-6-Amino-5-oxocyclohex-2-ene-1-carboxylate (R09707, EC 5.3.3.17). Catalysed by trans-2,3-dihydro-3-hydroxyanthranilate isomerase: Fjoh_2247.
- 2-Phosphoglycolate <=> Glycolate. 2-Phosphoglycolate + H2O <=> Glycolate + Orthophosphate (R01334, EC 3.1.3.18). Catalysed by phosphoglycolate phosphatase: Fjoh_1395.
- Hydrogen peroxide <=> Oxygen. 2 Hydrogen peroxide <=> Oxygen + 2 H2O (R00009, EC 1.11.1.6). Catalysed by catalase: Fjoh_3140.
- Glycine <=> L-Serine. 5,10-Methylenetetrahydrofolate + Glycine + H2O <=> Tetrahydrofolate + L-Serine (R00945, EC 2.1.2.1). Catalysed by glycine hydroxymethyltransferase: glyA (Fjoh_3410).
- Hydroxypyruvate <=> D-Glycerate. D-Glycerate + NAD+ <=> Hydroxypyruvate + NADH + H+ (R01388, EC 1.1.1.26). Catalysed by glyoxylate reductase: Fjoh_1909.
- Glycine <=> Ammonia. Glycine + Tetrahydrofolate + NAD+ <=> 5,10-Methylenetetrahydrofolate + Ammonia + CO2 + NADH + H+ (R01221, EC 1.4.1.27). Catalysed by glycine cleavage system P protein (glycine dehydrogenase): Fjoh_0445; dihydrolipoyl dehydrogenase: Fjoh_2133, Fjoh_4676; glycine cleavage system T protein (aminomethyltransferase): Fjoh_2562, Fjoh_4451; glycine cleavage system H protein: Fjoh_1654, Fjoh_4450, Fjoh_4452.
- 2-Methoxy-6-all-trans-polyprenyl-1,4-benzoquinol <=> 5-Methoxy-2-methyl-3-(all-trans-polyprenyl)benzene-1,4-diol. S-Adenosyl-L-methionine + 2-Methoxy-6-all-trans-polyprenyl-1,4-benzoquinol <=> S-Adenosyl-L-homocysteine + 5-Methoxy-2-methyl-3-(all-trans-polyprenyl)benzene-1,4-diol (R09737, EC 2.1.1.201). Catalysed by demethylmenaquinone methyltransferase / 2-methoxy-6-polyprenyl-1,4-benzoquinol methylase: Fjoh_1467.
- 3,4-Dihydroxy-L-phenylalanine <=> 4,5-seco-Dopa. 3,4-Dihydroxy-L-phenylalanine + Oxygen <=> 4,5-seco-Dopa (R08836, EC 1.13.11.-). Catalysed by 4,5-DOPA dioxygenase extradiol: Fjoh_3243.
- D-Fructose 6-phosphate <=> D-Mannose 6-phosphate. D-Mannose 6-phosphate <=> D-Fructose 6-phosphate (R00772, EC 5.3.1.8). Catalysed by mannose-6-phosphate isomerase: Fjoh_0266.
- D-Mannose 6-phosphate <=> D-Mannose 1-phosphate (R01818, EC 5.4.2.8). Catalysed by phosphomannomutase: Fjoh_4504.
- D-Mannose 1-phosphate <=> GDP-mannose. GTP + D-Mannose 1-phosphate <=> Diphosphate + GDP-mannose (R00885, EC 2.7.7.13). Catalysed by mannose-1-phosphate guanylyltransferase: Fjoh_0355.
- D-Glyceraldehyde 3-phosphate + Pyruvate <=> 1-Deoxy-D-xylulose 5-phosphate. Pyruvate + D-Glyceraldehyde 3-phosphate <=> 1-Deoxy-D-xylulose 5-phosphate + CO2 (R05636, EC 2.2.1.7). Catalysed by 1-deoxy-D-xylulose-5-phosphate synthase: Fjoh_1523.
- Anthraniloyl-CoA <=> 2-Methylquinolin-4-ol. Anthraniloyl-CoA + 2 Malonyl-CoA <=> 2-Methylquinolin-4-ol + 3 CO2 + 3 CoA (R12049, EC 2.3.1.-). Catalysed by acyl carrier protein: Fjoh_1089, Fjoh_1105, Fjoh_1137, Fjoh_3811.

This pathway is Biosynthesis of secondary metabolites - Flavobacterium johnsoniae UW101.
KEGG pathway fjo01110
Class: Pathway map
